Path2Models BMID000000141361: Lipoic acid metabolism
Organism: Escherichia fergusonii (strain ATCC 35469 / DSM 13698 / CDC 0568-73)
6 reactions and 4 genes.
The model assigns no subsystems; reactions are grouped by the KEGG pathway of their KEGG reaction, so a group may be only a fragment of its pathway. Arrows are two-way because the pipeline did not curate directions.

- AMP + a [lipoyl-carrier protein] N6-lipoyl-L-lysine <=> lipoyl-AMP(1-) + apoprotein in the intracellular. R07771 (EC 2.7.7.63), encoded by EFER_4483. KEGG R07771.
- H(+) + lipoate + ATP <=> diphosphate(3-) + lipoyl-AMP(1-) in the intracellular. ATP:lipoate adenylyltransferase (EC 2.7.7.63), encoded by EFER_4483 or MetaCyc_GJJM_4473_MONOMER. KEGG R07770.
- holo-[acyl-carrier protein] + a [lipoyl-carrier protein] N6-lipoyl-L-lysine <=> Lipoyl-[acp] + apoprotein in the intracellular. lipoyl-[acp]:protein N6-lipoyltransferase (EC 2.3.1.181), encoded by EFER_2475. KEGG R07769.
- 2 5'-deoxyadenosine + 2 L-methionine zwitterion + Lipoyl-[acp] <=> 2 S-adenosyl-L-methionine + 2 a sulfur acceptor + octanoyl-[acyl-carrier protein] in the intracellular. octanoyl-[acp]:sulfur sulfurtransferase (EC 2.8.1.8), encoded by EFER_2476. KEGG R07768.
- 2 5'-deoxyadenosine + 2 L-methionine zwitterion + a [lipoyl-carrier protein] N6-lipoyl-L-lysine <=> 2 S-adenosyl-L-methionine + Protein N6-(octanoyl)lysine + 2 a sulfur acceptor in the intracellular. protein N6-(octanoyl)lysine:sulfur sulfurtransferase (EC 2.8.1.8), encoded by EFER_2476. KEGG R07767.
- apoprotein + octanoyl-[acyl-carrier protein] <=> Protein N6-(octanoyl)lysine + holo-[acyl-carrier protein] in the intracellular. octanoyl-[acp]:protein N6-octanoyltransferase (EC 2.3.1.181), encoded by EFER_2475. KEGG R07766.

Genes: EFER_2476, EFER_2475, EFER_4483, MetaCyc_GJJM_4473_MONOMER